Path2Models BMID000000140830: Reactions with no subsystem (part 3 of 3)
Organism: Ferroglobus placidus (strain DSM 10642 / AEDII12DO)
305 reactions and 326 genes.

reaction | equation | compartment | EC | gene rule | PMID
MNXR36856_i | ATP + DNA <=> ADP + a double stranded DNA with 5'-terminal phosphate + phosphate | intracellular | 3.1.21.3 | MetaCyc_GHX0_2243_MONOMER | -
MNXR61647_i | H2O + DNA <=> a 5'-phospho terminated DNA + a 3'-hydroxy terminated DNA | intracellular | 3.1.21.7 | MetaCyc_GHX0_969_MONOMER | -
MNXR4373_i: diphosphate phosphohydrolase | H(+) + 2 phosphate <=> diphosphate(3-) + H2O | intracellular | 3.6.1.1 | MetaCyc_GHX0_1288_MONOMER | -
MNXR24844_i | ATP + a tRNA precursor + 2 CTP(3-) <=> 3 diphosphate(3-) + a tRNA containing a 3' CCA end | intracellular | 2.7.7.72 | MetaCyc_GHX0_699_MONOMER | -
MNXR21418_i | a carboxy-adenylated small subunit of molybdopterin synthase + diphosphate(3-) <=> a small subunit of molybdopterin synthase + ATP | intracellular | 2.7.7.80 | - | -
MNXR63500_i | 2 a small subunit of molybdopterin synthase + molybdopterin(3-) <=> 2 a thiocarboxylated small subunit of molybdopterin synthase + precursor Z + H2O | intracellular | 2.8.1.12 | MetaCyc_GHX0_2332_MONOMER | -
MNXR22178_i | a carboxy-adenylated small subunit of molybdopterin synthase + an [L-cysteine desulfurase]-S-sulfanyl-L-cysteine <=> a thiocarboxylated small subunit of molybdopterin synthase + AMP + an L-cysteine desulfurase | intracellular | 2.8.1.11 | - | -
MNXR24160_i | L-cysteine zwitterion + an L-cysteine desulfurase <=> L-alanine zwitterion + an [L-cysteine desulfurase]-S-sulfanyl-L-cysteine | intracellular | 2.8.1.7 | MetaCyc_GHX0_1143_MONOMER | -
MNXR49618_i | an L-cysteine desulfurase + S-sulfanyl-[acceptor] <=> an [L-cysteine desulfurase]-S-sulfanyl-L-cysteine + a sulfur acceptor | intracellular | - | MetaCyc_GHX0_1143_MONOMER | -
MNXR62633_i | H(+) + L-cysteine zwitterion + a sulfur acceptor <=> L-alanine zwitterion + S-sulfanyl-[acceptor] | intracellular | 2.8.1.7 | MetaCyc_GHX0_1143_MONOMER | -
MNXR49832_i | L-cysteine zwitterion + a [ThiI sulfur-carrier protein]-L-cysteine <=> a [ThiI sulfur-carrier protein]-S-sulfanylcysteine + L-alanine zwitterion | intracellular | 2.8.1.7 | MetaCyc_GHX0_1143_MONOMER | -
MNXR24304_i | diphosphate(3-) + AMP + MONOMER0-4166 + phosphate <=> carbamoyl phosphate(2-) + EG10487-MONOMER + ATP | intracellular | 2.1.3.- | MetaCyc_GHX0_1840_MONOMER | -
MNXR20176_i | a biotinylated [BCCP monomer] + diphosphate(3-) + AMP <=> a [biotin-carboxyl-carrier protein monomer] + ATP + biotin | intracellular | 6.3.4.15 | MetaCyc_GHX0_1424_MONOMER | -
MNXR22911_i | H2O + a trans-2-enoyl-CoA <=> a (3R)-3-hydroxyacyl-CoA | intracellular | 4.2.1.119 | MetaCyc_GHX0_1051_MONOMER or MetaCyc_GHX0_1060_MONOMER or MetaCyc_GHX0_1949_MONOMER or MetaCyc_GHX0_2079_MONOMER | -
MNXR22956_i | a cis-2-enoyl-CoA + H2O <=> a (3R)-3-hydroxyacyl-CoA | intracellular | 4.2.1.17 | MetaCyc_GHX0_1051_MONOMER or MetaCyc_GHX0_1060_MONOMER or MetaCyc_GHX0_1949_MONOMER or MetaCyc_GHX0_2079_MONOMER | -
MNXR22348_i | NADH(2-) + H2O <=> (6S)-6beta-hydroxy-1,4,5,6-tetrahydronicotinamide adenine dinucleotide | intracellular | - | - | -
MNXR22349_i | NADH(2-) + H2O <=> (6R)-6beta-hydroxy-1,4,5,6-tetrahydronicotinamide adenine dinucleotide | intracellular | - | - | -
MNXR9877_i | 2 H(+) + AMP + NMNH <=> NADH(2-) + H2O | intracellular | 3.6.1.18, 3.6.1.22, 3.6.1.9 | MetaCyc_GHX0_1952_MONOMER or MetaCyc_GHX0_2482_MONOMER | -
MNXR24306_i | a polycistronic tRNA precursor <=> a polycistronic tRNA precursor + a tRNA precursor with a 5' extension and a long 3' trailer | intracellular | 3.1.26.12 | MetaCyc_GHX0_2495_MONOMER | -
MNXR8314_i: ATP:nucleoside-diphosphate phosphotransferase | H(+) + ATP + ribonucleoside diphosphate <=> ribonucleoside triphosphate + ADP | intracellular | 2.7.4.6 | MetaCyc_GHX0_630_MONOMER | -
MNXR32099_i | H(+) + NADPH + precorrin-6A <=> NADP(+) + precorrin-6B | intracellular | 1.3.1.54 | - | -
MNXR1262_i | H(+) + cobalt-precorrin-6A + NADPH <=> cobalt-precorrin-6B + NADP(+) | intracellular | - | - | -
MNXR17541_i | H(+) + S-adenosyl-L-homocysteine + cobalt-precorrin-7 <=> S-adenosyl-L-methionine + cobalt-precorrin-6B | intracellular | 2.1.1.- | MetaCyc_GHX0_2330_MONOMER | -
MNXR37815_i | H(+) + S-adenosyl-L-homocysteine + cobalt-precorrin-3 <=> S-adenosyl-L-methionine + cobalt-precorrin-2 | intracellular | 2.1.1.151 | MetaCyc_GHX0_2325_MONOMER | -
MNXR61903_i | S-adenosyl-L-methionine + peptidyl-glutamate <=> a protein-L-glutamate--O5-methyl-ester + S-adenosyl-L-homocysteine | intracellular | 2.1.1.80 | MetaCyc_GHX0_1092_MONOMER | -
MNXR62022_i | methanol + peptidyl-glutamate <=> a protein-L-glutamate--O5-methyl-ester + H2O | intracellular | 3.1.1.61 | MetaCyc_GHX0_1096_MONOMER | -
MNXR24277_i | S-adenosyl-L-homocysteine + a methylated ribosomal protein L11 <=> S-adenosyl-L-methionine + a non-methylated ribosomal protein L11 | intracellular | - | MetaCyc_GHX0_276_MONOMER | -
MNXR3146_i | H(+) + (S)-2-hydroxy-2-ethyl-3-oxobutanoate + NADPH <=> (2R,3R)-2,3-dihydroxy-3-methylpentanoate + NADP(+) | intracellular | 1.1.1.86 | MetaCyc_GHX0_396_MONOMER | -
MNXR18591_i: R09093 | (6R)-5,10-methylenetetrahydrofolate + H2O <=> formaldehyde + (6S)-5,6,7,8-tetrahydrofolate | intracellular | - | - | -
MNXR4427_i: methanol:hydrogen-peroxide oxidoreductase | 2 H2O + formaldehyde <=> methanol + hydrogen peroxide | intracellular | 1.11.1.21, 1.11.1.6, 1.11.1.7 | katG | -
MNXR61515_i | an alkylamine + a [protein]-L-glutamine <=> NH4(+) + a protein-N5-alkylglutamine | intracellular | 2.3.2.13 | MetaCyc_GHX0_1283_MONOMER | -
MNXR61902_i | H2O + a [protein]-L-glutamine <=> NH4(+) + peptidyl-glutamate | intracellular | 3.5.1.44 | MetaCyc_GHX0_1096_MONOMER | -
MNXR22275_i | H2O + 2 an oxidized pseudoazurin + dinitrogen oxide <=> 2 H(+) + a reduced pseudoazurin + 2 nitric oxide | intracellular | 1.7.9.- | MetaCyc_GHX0_1366_MONOMER | -
MNXR22557_i | pyruvate + hydroxylamine <=> H2O + pyruvate oxime | intracellular | - | - | -
MNXR64198_i | thioredoxin <=> thioredoxin disulfide + 2 e(-) | intracellular | - | - | -
MNXR59109_i: Reduced ferredoxin:dinitrogen oxidoreductase (ATP-hydrolysing) | H2 <=> 2 H(+) + 2 e(-) | intracellular | 1.18.6.1 | MetaCyc_GHX0_141_MONOMER or MetaCyc_GHX0_855_MONOMER | -
MNXR7457_i: 2'-Deoxyribonucleoside diphosphate:oxidized-thioredoxin 2'-oxidoreductase | thioredoxin + ribonucleoside diphosphate <=> thioredoxin disulfide + H2O + 2'-deoxyribonucleoside diphosphate | intracellular | 1.17.4.1 | MetaCyc_GHX0_1015_MONOMER | -
MNXR63001_i | L-glutamate + N-acetylglutaminylglutamine amide <=> L-glutamine zwitterion + N-acetylglutaminylglutamine | intracellular | - | MetaCyc_GHX0_2040_MONOMER | -
MNXR36807_i | 1-ammonio-1-deoxy-scyllo-inositol + 2-oxoglutaramate <=> L-glutamine zwitterion + 2D-2,3,5/4,6-pentahydroxycyclohexanone | intracellular | 2.6.1.50 | MetaCyc_GHX0_2428_MONOMER | -
MNXR61916_i | 2 H(+) + ferrocytochrome c3 <=> an oxidized cytochrome c3 + 2 H2 | intracellular | 1.12.2.1 | MetaCyc_GHX0_849_MONOMER | -
MNXR64188_i | H(+) + CoA + succinate(2-) + GTP <=> GDP(2-) + phosphate + succinyl-CoA | intracellular | 6.2.1.4 | MetaCyc_GHX0_1265_MONOMER | -
MNXR62033_i | (R)-methylmalonyl-CoA <=> succinyl-CoA | intracellular | 5.4.99.2 | MetaCyc_GHX0_1611_MONOMER or MetaCyc_GHX0_1875_MONOMER or MetaCyc_GHX0_2382_MONOMER | -
MNXR64187_i | ADP + phosphate + succinyl-CoA <=> CoA + succinate(2-) + ATP | intracellular | 6.2.1.5 | MetaCyc_GHX0_1265_MONOMER or MetaCyc_GHX0_1264_MONOMER | -
MNXR55661_i: Itaconate:CoA ligase (GDP-forming) | H(+) + CoA + itaconate(2-) + GTP <=> itaconyl-CoA(5-) + GDP(2-) + phosphate | intracellular | 6.2.1.4 | MetaCyc_GHX0_1265_MONOMER | -
MNXR54908_i | H(+) + (S)-lactate + GTP <=> H(+) + (2S)-2-phospholactate + GDP(2-) | intracellular | - | - | -
MNXR8932_i: (R)-2-hydroxybutane-1,2,4-tricarboxylate hydro-lyase [(1R,2S)-1-hydroxybutane-1,2,4-tricarboxylate-forming] | (1R,2S)-homoisocitrate <=> (2R)-homocitrate | intracellular | 4.2.1.114 | FERP_RS10665 | -
MNXR6217_i: 3-isopropylmalate dehydratase | (2S)-2-isopropylmalate(2-) <=> (2R,3S)-3-isopropylmalate(2-) | intracellular | 4.2.1.33 | hacA or FERP_RS12430 or FERP_RS07425 or MetaCyc_GHX0_1523_MONOMER or MetaCyc_GHX0_2172_MONOMER or MetaCyc_GHX0_716_MONOMER or MetaCyc_GHX0_2538_MONOMER | -
MNXR20792_i | (S)-4,5-dihydroxypentane-2,3-dione <=> (2S,4S)-2-methyl-2,4-dihydroxydihydrofuran-3-one | intracellular | - | - | -
MNXR20794_i | H2O + (2S,4S)-2-methyl-2,4-dihydroxydihydrofuran-3-one <=> (2S,4S)-2-methyl-2,3,3,4-tetrahydroxytetrahydrofuran | intracellular | - | - | -
MNXR62124_i | (S)-4,5-dihydroxypentane-2,3-dione <=> (2R,4S)-2-methyl-2,4-dihydroxydihydrofuran-3-one | intracellular | - | - | -
MNXR62125_i | H2O + (2R,4S)-2-methyl-2,4-dihydroxydihydrofuran-3-one <=> (2R,4S)-2-methyltetrahydrofuran-2,3,3,4-tetrol | intracellular | - | - | -
MNXR63002_i | 2-Hydroxy-2,4-pentadienoate <=> (3Z)-2-oxopent-3-enoate | intracellular | - | - | -
MNXR24255_i | beta-D-ribose <=> aldehydo-D-ribose | intracellular | - | - | -
MNXR5507_i | H2O + cytidine <=> aldehydo-D-ribose + cytosine | intracellular | 3.2.2.- | - | -
MNXR37313_i | beta-D-glucose 1-phosphate(2-) <=> alpha-D-glucose 1-phosphate(2-) | intracellular | - | - | -
MNXR63326_i | H2O + 1D-myo-inositol (2) monophosphate <=> myo-inositol + phosphate | intracellular | - | - | -
MNXR37344_i | H2O + myo-inositol monophosphate <=> myo-inositol + phosphate | intracellular | 3.1.3.25 | MetaCyc_GHX0_913_MONOMER | -
MNXR58022_i | H2O + 1D-myo-inositol 6-phosphate(2-) <=> myo-inositol + phosphate | intracellular | 3.1.3.25 | - | -
MNXR62244_i | myo-inositol + phosphate <=> 1D-myo-inositol (5)-monophosphate + H2O | intracellular | 3.1.3.25 | - | -
MNXR63871_i | ADP + single-stranded DNA + phosphate <=> a supercoiled duplex DNA + ATP | intracellular | - | MetaCyc_GHX0_644_MONOMER or MetaCyc_GHX0_2515_MONOMER | -
MNXR24324_i | AMP + RNase II substrate with no poly-A tail <=> RNase II poly-A substrate mRNA | intracellular | 3.1.13.1 | MetaCyc_GHX0_2495_MONOMER | -
MNXR55880_i | D-ribulose 1,5-bisphosphate(4-) <=> alpha-D-ribose 1,5-bisphosphate | intracellular | 5.3.1.n2 | - | -
MNXR63621_i | adenine + alpha-D-ribose 1,5-bisphosphate <=> AMP + phosphate | intracellular | - | MetaCyc_GHX0_827_MONOMER | -
MNXR2316_i | (6R)-5,10-methenyltetrahydrofolate + ADP + phosphate <=> (6S)-5-formyltetrahydrofolate(2-) + ATP | intracellular | 6.3.3.2 | MetaCyc_GHX0_2310_MONOMER | -
MNXR61962_i | D-glucopyranose <=> keto-D-fructose | intracellular | 5.3.1.5 | MetaCyc_GHX0_164_MONOMER or MetaCyc_GHX0_902_MONOMER or MetaCyc_GHX0_1307_MONOMER or MetaCyc_GHX0_2284_MONOMER | -
MNXR32942_i | aldehydo-D-xylose <=> D-xylulose | intracellular | 5.3.1.5 | MetaCyc_GHX0_164_MONOMER or MetaCyc_GHX0_902_MONOMER or MetaCyc_GHX0_1307_MONOMER or MetaCyc_GHX0_2284_MONOMER | -
MNXR20453_i | H2O + (9Z,13S)-12,13-epoxyoctadeca-9,11-dienoate <=> (9Z,11E,13S,14Z)-13-hydroperoxyoctadeca-9,11,14-trienoate | intracellular | 4.2.1.92 | MetaCyc_GHX0_2248_MONOMER | -
MNXR49336_i | peptidylproline (ω = 180) <=> peptidylproline (ω = 0) | intracellular | 5.2.1.8 | MetaCyc_GHX0_1105_MONOMER or MetaCyc_GHX0_2163_MONOMER | -
MNXR63873_i | single-stranded DNA <=> a short RNA Segment | intracellular | 2.7.7.- | MetaCyc_GHX0_212_MONOMER or MetaCyc_GHX0_1188_MONOMER or MetaCyc_GHX0_1827_MONOMER or MetaCyc_GHX0_2092_MONOMER | -
MNXR63951_i | H2O + 2,3-dehydroadipyl-CoA <=> 3-hydroxyadipyl-CoA | intracellular | 4.2.1.17 | MetaCyc_GHX0_1051_MONOMER or MetaCyc_GHX0_1060_MONOMER or MetaCyc_GHX0_1949_MONOMER or MetaCyc_GHX0_2079_MONOMER | -
MNXR24269_i | H2O + 2-trans,5-cis-tetradecadienoyl-CoA <=> 3-hydroxy-5-cis-tetradecenoyl-CoA | intracellular | - | MetaCyc_GHX0_1051_MONOMER or MetaCyc_GHX0_1060_MONOMER or MetaCyc_GHX0_1949_MONOMER or MetaCyc_GHX0_2079_MONOMER | -
MNXR61744_i | H2O + a protein with N-terminal methionine <=> L-methionine zwitterion + a peptide | intracellular | 3.4.11.18 | MetaCyc_GHX0_2547_MONOMER | -
MNXR61809_i | H2O + a O-sialoglycoprotein <=> a peptide | intracellular | 3.4.24.57 | MetaCyc_GHX0_2279_MONOMER | -
MNXR61742_i | protein polypeptide chain <=> a peptide | intracellular | 3.4.11.15, 3.4.11.20, 3.4.11.21, 3.4.11.3, 3.4.11.6, 3.4.18.1, 3.4.21.-, 3.4.21.1, 3.4.21.10, 3.4.21.100, 3.4.21.102, 3.4.21.103, 3.4.21.106, 3.4.21.107, 3.4.21.108, 3.4.21.109, 3.4.21.112, 3.4.21.117, 3.4.21.118, 3.4.21.12, 3.4.21.19, 3.4.21.2, 3.4.21.20, 3.4.21.25, 3.4.21.26, 3.4.21.3, 3.4.21.34, 3.4.21.35, 3.4.21.36, 3.4.21.37, 3.4.21.39, 3.4.21.4, 3.4.21.48, 3.4.21.49, 3.4.21.50, 3.4.21.53, 3.4.21.57, 3.4.21.59, 3.4.21.61, 3.4.21.62, 3.4.21.63, 3.4.21.64, 3.4.21.65, 3.4.21.66, 3.4.21.67, 3.4.21.70, 3.4.21.71, 3.4.21.76, 3.4.21.78, 3.4.21.79, 3.4.21.80, 3.4.21.81, 3.4.21.82, 3.4.21.90, 3.4.21.91, 3.4.21.92, 3.4.21.93, 3.4.21.94, 3.4.21.96, 3.4.21.97, 3.4.21.99, 3.4.22.1, 3.4.22.10, 3.4.22.15, 3.4.22.16, 3.4.22.2, 3.4.22.25, 3.4.22.27, 3.4.22.3, 3.4.22.30, 3.4.22.31, 3.4.22.32, 3.4.22.33, 3.4.22.34, 3.4.22.35, 3.4.22.37, 3.4.22.38, 3.4.22.39, 3.4.22.41, 3.4.22.42, 3.4.22.43, 3.4.22.44, 3.4.22.46, 3.4.22.47, 3.4.22.48, 3.4.22.50, 3.4.22.51, 3.4.22.52, 3.4.22.6, 3.4.22.67, 3.4.22.7, 3.4.22.8, 3.4.23.1, 3.4.23.12, 3.4.23.16, 3.4.23.18, 3.4.23.19, 3.4.23.2, 3.4.23.20, 3.4.23.21, 3.4.23.22, 3.4.23.23, 3.4.23.24, 3.4.23.25, 3.4.23.26, 3.4.23.28, 3.4.23.29, 3.4.23.3, 3.4.23.30, 3.4.23.31, 3.4.23.32, 3.4.23.34, 3.4.23.40, 3.4.23.41, 3.4.23.42, 3.4.23.44, 3.4.23.47, 3.4.23.49, 3.4.23.5, 3.4.24.1, 3.4.24.11, 3.4.24.12, 3.4.24.15, 3.4.24.17, 3.4.24.18, 3.4.24.20, 3.4.24.21, 3.4.24.22, 3.4.24.23, 3.4.24.24, 3.4.24.25, 3.4.24.26, 3.4.24.27, 3.4.24.28, 3.4.24.29, 3.4.24.30, 3.4.24.31, 3.4.24.33, 3.4.24.34, 3.4.24.35, 3.4.24.36, 3.4.24.37, 3.4.24.38, 3.4.24.39, 3.4.24.40, 3.4.24.41, 3.4.24.42, 3.4.24.43, 3.4.24.44, 3.4.24.45, 3.4.24.46, 3.4.24.47, 3.4.24.48, 3.4.24.49, 3.4.24.50, 3.4.24.51, 3.4.24.52, 3.4.24.53, 3.4.24.54, 3.4.24.6, 3.4.24.60, 3.4.24.61, 3.4.24.62, 3.4.24.63, 3.4.24.65, 3.4.24.66, 3.4.24.67, 3.4.24.69, 3.4.24.72, 3.4.24.73, 3.4.24.74, 3.4.24.78, 3.4.24.81, 3.4.24.83, 3.4.24.85, 3.4.25.1, 5.3.4.1 | MetaCyc_GHX0_306_MONOMER or MetaCyc_GHX0_931_MONOMER | -
MNXR62029_i | H2O + methylacrylyl-CoA <=> 3-hydroxy-2-methylpropanoyl-CoA(4-) | intracellular | 4.2.1.17 | MetaCyc_GHX0_1051_MONOMER or MetaCyc_GHX0_1060_MONOMER or MetaCyc_GHX0_1949_MONOMER or MetaCyc_GHX0_2079_MONOMER | -
MNXR63855_i | formate + oxalyl-CoA(5-) <=> oxalate(2-) + formyl-CoA | intracellular | 2.8.3.16 | MetaCyc_GHX0_2522_MONOMER | -
MNXR11325_i | H(+) + GMP(3-) + adenosylcobalamin 5'-phosphate <=> adenosylcobinamide-GDP + alpha-ribazole 5'-phosphate(2-) | intracellular | 2.7.8.26 | MetaCyc_GHX0_2017_MONOMER | -
MNXR62032_i | (S)-methylmalonyl-CoA <=> (R)-methylmalonyl-CoA | intracellular | 5.1.99.1 | MetaCyc_GHX0_1871_MONOMER | -
MNXR21891_i | H2O + ADP ribose 1'',2''-cyclic phosphate <=> H(+) + ADP-D-ribose 1''-phosphate(4-) | intracellular | 3.1.4.- | - | -
MNXR9408_i | H2O + ADP-D-ribose 1''-phosphate(4-) <=> ADP-D-ribose + phosphate | intracellular | 3.1.3.84 | - | -
MNXR24138_i | a DNA containing a apyrimidinic site <=> a damaged DNA pyrimidine | intracellular | 4.2.99.18 | MetaCyc_GHX0_1823_MONOMER or MetaCyc_GHX0_2273_MONOMER | -
MNXR20028_i | a 3'-terminal unsaturated sugar + a 5'-phosphopolynucleotide <=> a DNA containing abasic site | intracellular | 4.2.99.18 | MetaCyc_GHX0_1823_MONOMER or MetaCyc_GHX0_2273_MONOMER | -
MNXR61838_i | ATP + double-stranded DNA <=> a negatively supercoiled DNA + ADP + phosphate | intracellular | 5.99.1.3 | MetaCyc_GHX0_355_MONOMER or MetaCyc_GHX0_356_MONOMER or MetaCyc_GHX0_803_MONOMER or MetaCyc_GHX0_2137_MONOMER or MetaCyc_GHX0_2233_MONOMER | -
MNXR20040_i | a negatively supercoiled DNA <=> a relaxed DNA | intracellular | 5.99.1.2 | MetaCyc_GHX0_1649_MONOMER | -
MNXR19655_i | DNA combined with exogenous DNA to form a recombinational junction <=> resolution of recombinational junction formation of two intact strands | intracellular | 3.1.22.4 | MetaCyc_GHX0_1674_MONOMER | -
MNXR6741_i: Acyl phosphate phosphohydrolase | H(+) + fatty acid anion + phosphate <=> acyl monophosphate + H2O | intracellular | 3.6.1.7 | MetaCyc_GHX0_1547_MONOMER | -
MNXR62606_i | H2O + Asn-tRNA(Asn) <=> 2 H(+) + L-asparagine zwitterion + tRNA(Asn) | intracellular | 3.1.1.29 | MetaCyc_GHX0_1857_MONOMER | -
MNXR61873_i | H2O + N-substituted aminoacyl-tRNA <=> an N-substituted amino acid + polynucleotide | intracellular | 3.1.1.29 | MetaCyc_GHX0_1857_MONOMER | -
MNXR63854_i | 7-ammoniomethyl-7-deazaguanine + a guanine34 in tRNA <=> a 7-aminomethyl-7-deazaguanosine34 in tRNA + guanine | intracellular | 2.4.2.29 | MetaCyc_GHX0_1849_MONOMER | -
MNXR62085_i | H(+) + queuine + a guanine34 in tRNA <=> guanine + queuosine at position 34 of a tRNA | intracellular | 2.4.2.29 | MetaCyc_GHX0_1849_MONOMER | -
MNXR48354_i | a tRNA pseudouridine38-40 <=> a tRNA uridine38-40 | intracellular | 5.4.99.12 | MetaCyc_GHX0_2134_MONOMER or MetaCyc_GHX0_1810_MONOMER | -
MNXR9194_i | a 23S rRNA pseudouridine746 <=> a 23S rRNA uridine746 | intracellular | 5.4.99.29 | MetaCyc_GHX0_1184_MONOMER | -
MNXR9339_i | H2O + adenosylcobalamin 5'-phosphate <=> adenosylcobalamin + phosphate | intracellular | 3.1.3.73 | - | -
MNXR62102_i | ATP + cob(I)yrinate a,c-diamide <=> adenosylcob(III)yrinate a,c-diamide + triphosphate(4-) | intracellular | 2.5.1.17 | - | -
MNXR10991_i | H(+) + N-carbamoylglycine <=> hydantoin + H2O | intracellular | 3.5.2.2 | MetaCyc_GHX0_666_MONOMER | -
MNXR61477_i | H2O + an (S)-2-haloacid <=> (R)-2-hydroxyacid + halide | intracellular | 3.8.1.10, 3.8.1.2 | MetaCyc_GHX0_92_MONOMER or MetaCyc_GHX0_431_MONOMER or MetaCyc_GHX0_557_MONOMER | -
MNXR20547_i | 5-methyl-5,6,7,8-tetrahydromethanopterin + an oxidized factor F420 <=> a reduced cofactor F420 + 5,10-methylenetetrahydromethanopterin(3-) | intracellular | 1.5.99.11 | MetaCyc_GHX0_757_MONOMER | -
MNXR19297_i | H(+) + an oxidized factor F420 + 5,10-methylenetetrahydromethanopterin(3-) <=> a reduced cofactor F420 + 5,10-(methanylylidene)tetrahydromethanopterin(2-) | intracellular | 1.5.99.9 | MetaCyc_GHX0_1038_MONOMER | -
MNXR19638_i | AMP <=> a mRNA with poly(A) tail | intracellular | 3.1.13.4 | MetaCyc_GHX0_310_MONOMER | -
MNXR56429_i | H(+) + serine zwitterion + phosphate <=> H(+) + O-phosphonatooxyserine(2-) + H2O | intracellular | 3.1.3.3 | MetaCyc_GHX0_610_MONOMER | -
MNXR49662_i | cellodextrin <=> cellulose + H2O | intracellular | 3.2.1.4 | MetaCyc_GHX0_383_MONOMER | -
RXN-14025 | UMP(2-) + H2O <=> uridine + phosphate | intracellular | - | - | -
RXN-14026 | CMP + H2O <=> cytidine + phosphate | intracellular | - | - | -
MNXR63987_i | H2O + dADP + an oxidized NrdH glutaredoxin-like protein <=> ADP + a reduced NrdH glutaredoxin-like protein | intracellular | 1.17.4.- | - | -
MNXR24365_i | H2O + dATP + an oxidized flavodoxin <=> ATP + a reduced flavodoxin | intracellular | - | - | -
MNXR59119_i: ATP:protein phosphotransferase | ATP + protein polypeptide chain <=> a phosphoprotein + ADP | intracellular | 2.7.1.13, 2.7.11.1, 2.7.11.10, 2.7.11.11, 2.7.11.12, 2.7.11.13, 2.7.11.17, 2.7.11.21, 2.7.11.22, 2.7.11.24, 2.7.11.25, 2.7.11.30, 2.7.11.8, 2.7.11.9, 2.7.12.1, 2.7.12.2 | MetaCyc_GHX0_789_MONOMER or MetaCyc_GHX0_1561_MONOMER | -
MNXR20666_i | H2O + a protein-L-tyrosine phosphate <=> a [protein]-L-tyrosine + phosphate | intracellular | 3.1.3.48 | MetaCyc_GHX0_984_MONOMER | -
MNXR20312_i | a protein with oxidized disulfide bonds <=> a protein with reduced sulfide groups | intracellular | - | MetaCyc_GHX0_591_MONOMER or MetaCyc_GHX0_1819_MONOMER | -
BIOMASS_REACTION | glycine + L-tyrosine zwitterion + L-aspartate(1-) + L-lysinium(1+) + L-threonine zwitterion + L-isoleucine zwitterion + L-leucine zwitterion + L-valine zwitterion + L-argininium(1+) + L-asparagine zwitterion + glutamate(1-) + L-glutamine zwitterion + L-proline + L-histidine zwitterion + L-alanine zwitterion + L-serine + L-cysteine zwitterion + L-methionine zwitterion + L-phenylalanine + L-tryptophan zwitterion + AMP + GMP(3-) + CMP + UMP(2-) + dAMP + dGMP(2-) + dCMP(2-) + dTMP + glycogen + ATP => ADP + phosphate + biomass | biomass | - | - | -
MNXR23192_i | H(+) + HSO(3)(-) <=> HSO(3)(-) | intracellular | - | - | -